One subsystem of iCTH665 (maranasgroup/iCTH669), a genome-scale metabolic model of an organism or community that the file does not name: 6 reactions and 7 genes.
The model file names no subsystems; reactions are grouped by the subsystem or pathway that their identifiers have in BiGG, VMH, KEGG or MetaCyc, so a group may be only a fragment of its pathway.

- UDPglucuronate_c <=> UDP-L-iduronate in the cytosol. UDP-glucuronate 5-epimerase (EC 5.1.3.12), encoded by GenBank_NAD__dependent_epimerase/dehydratase_Clo1313_1999 or GenBank_NAD__dependent_epimerase/dehydratase_Clo1313_0892.
- NeuNGc + CTP_c => CMP-NeuNGc + PPi_c in the cytosol. CTP:N-glycoloylneuraminate cytidylyltransferase (EC 2.7.7.43), encoded by GenBank_acylneuraminate_cytidylyltransferase_Clo1313_0228.
- N Acetyl D glucosamine1 phosphate c + UTP_c + H plus c => PPi_c + UDP N acetylglucosamine c in the cytosol. UTP:N-acetyl-alpha-D-glucosamine-1-phosphate uridylyltransferase (EC 2.7.7.23), encoded by GenBank_UDP__N__acetylglucosamine_pyrophosphorylase_Clo1313_0217.
- H plus c + NADH_c + UDP N acetylglucosamine enolpyruvate c => NAD_c + UDP MurNAc c in the cytosol. UDP-N-acetylmuramate:NAD+ oxidoreductase (EC 1.1.1.158), encoded by GenBank_UDP__N__acetylenolpyruvoylglucosamine_reductase_Clo1313_2119.
- H2O_c + 2 NAD_c + UDP N acetyl D galactosamine c <=> 3 H plus c + 2 NADH_c + UDP N acetyl D galactosaminuronic acid c in the cytosol. UDP-N-acetyl-D-galactosamine dehydrogenase (EC 1.1.1.-), encoded by GenBank_nucleotide_sugar_dehydrogenase_Clo1313_3003.
- CDP 4 dehydro 6 deoxy D glucose c + H plus c + NADPH_c => CDP 4 dehydro 3 6 dideoxy D glucose c + H2O_c + NADP_c in the cytosol. CDP 4 dehydro 6 deoxyglucose reductase (NADP) (EC 1.17.1.1), encoded by GenBank_DegT/DnrJ/EryC1/StrS_aminotransferase_Clo1313_0145.

Subsystem: Amino sugar and nucleotide sugar metabolism